Generated from BioCyc Pathway/Genome Database (SystemsBioinformatics/pub-data): PWY0-1221, ARGDEG-PWY, ORNDEG-PWY
Organism: Pseudomonas putida KT2440
5 reactions and 4 genes.

reaction | equation | compartment | EC | gene rule | PMID
RXN0-3921: rxn05124 | gamma-glutamyl-L-putrescine + oxygen + H2O -> 4-(gamma-L-glutamylamino)butanal + hydrogen peroxide + ammonium | CCO-CYTOSOL | 1.4.3.- | PP_2448 | -
RXN0-3922-GAMMA-GLUTAMYL-GAMMA-AMINOBUTYRALDEH/NAD/WATER//CPD-9000/NADH/PROTON.69. | NAD+ + 4-(gamma-L-glutamylamino)butanal + H2O -> 4-(gamma-L-glutamylamino)butanoate + NADH + 2 H+ | CCO-CYTOSOL | 1.2.1.99 | - | -
RXN0-3942: 4-(Glutamylamino)butanoate amidohydrolase | 4-(gamma-L-glutamylamino)butanoate + H2O -> 4-aminobutanoate + L-glutamate | CCO-CYTOSOL | 3.5.1.94 | PP_3598 | -
RXN0-3901: glutamate putrescine ligase | ATP + putrescine + L-glutamate -> ADP + phosphate + gamma-glutamyl-L-putrescine + H+ | CCO-CYTOSOL | 6.3.1.11 | (PP_2178) or (PP_5299) | -
RXN0-3922-GAMMA-GLUTAMYL-GAMMA-AMINOBUTYRALDEH/NADP/WATER//CPD-9000/NADPH/PROTON.71. | 4-(gamma-L-glutamylamino)butanal + NADP+ + H2O -> 4-(gamma-L-glutamylamino)butanoate + NADPH + 2 H+ | CCO-CYTOSOL | 1.2.1.99 | - | -

Genes: PP_2448, PP_2178, PP_5299, PP_3598